Pathway: Riboflavin metabolism - Lacticaseibacillus paracasei N1115
KEGG pathway lpq00740
Organism: Lacticaseibacillus paracasei N1115 (Prokaryotes > Bacteria > Bacilli > Lacticaseibacillus)
Projected from a reference pathway through KEGG orthologs, so not all of it need apply to this organism.
Class: Metabolism > Metabolism of cofactors and vitamins

[Reactions]
  Riboflavin => FMN. ATP + Riboflavin <=> ADP + FMN (R00549, EC 2.7.1.26). Catalysed by riboflavin kinase / FMN adenylyltransferase: AF91_06050.
  FMN => FAD. ATP + FMN <=> Diphosphate + FAD (R00161, EC 2.7.7.2). Catalysed by riboflavin kinase / FMN adenylyltransferase: AF91_06050.
  FMN => Reduced FMN. Reduced FMN + NADP+ <=> FMN + NADPH + H+ (R05706, EC 1.5.1.38). Catalysed by FMN reductase (NADPH): AF91_04525.
  Dimethylallyl diphosphate => Dimethylallyl phosphate. Dimethylallyl diphosphate + H2O <=> Dimethylallyl phosphate + Orthophosphate (R12896, EC 3.6.1.-). Catalysed by ADP-ribose diphosphatase: AF91_06700, AF91_07425.
  Prenol => Dimethylallyl phosphate. Prenol + ATP <=> Dimethylallyl phosphate + ADP (R12897, EC 2.7.1.-). Catalysed by hydroxyethylthiazole kinase: AF91_00895.
